A KEGG organism pathway
Organism: Ensifer adhaerens Casida A (Prokaryotes > Bacteria > Alphaproteobacteria > Ensifer)
The steps and any description are KEGG's general ones. This genome's genes are matched to them by orthology.

Reaction sequence 1 (genes listed for only part of it):
Step 1: L-Lysine <=> D-Lysine (R00460, EC 5.1.1.10). Catalysed by amino-acid racemase: FA04_20065.
Step 2: D-Lysine <=> 6-Amino-2-oxohexanoate (R13034). Catalysed by D-lysine oxidase: FA04_01850, FA04_25630.
Step 3: 6-Amino-2-oxohexanoate => Delta1-Piperideine-2-carboxylate. 6-Amino-2-oxohexanoate <=> Delta1-Piperideine-2-carboxylate + H2O (R04175). Non-enzymatic.
Step 4: Delta1-Piperideine-2-carboxylate => L-Pipecolate. L-Pipecolate + NADP+ <=> Delta1-Piperideine-2-carboxylate + NADPH + H+ (R02203, EC 1.5.1.21). Catalysed by delta1-piperideine-2-carboxylate reductase: FA04_26835.
Step 5: L-Pipecolate => (S)-2,3,4,5-Tetrahydropyridine-2-carboxylate. (S)-2,3,4,5-Tetrahydropyridine-2-carboxylate <=> L-Pipecolate (R08414). Catalysed by L-pipecolate oxidase: FA04_11120.
Step 6: (S)-2,3,4,5-Tetrahydropyridine-2-carboxylate => L-2-Aminoadipate 6-semialdehyde. Reaction R02317. No gene is listed for this step.
Step 7: L-2-Aminoadipate 6-semialdehyde <=> L-2-Aminoadipate (R13037). Catalysed by L-aminoadipate-semialdehyde dehydrogenase: FA04_17435.
Step 8: L-2-Aminoadipate <=> 2-Oxoadipate. Reaction R01939. No gene is listed for this step.
Step 9: 2-Oxoadipate => (R)-2-Hydroxyglutarate. 2-Oxoadipate + Oxygen <=> (R)-2-Hydroxyglutarate + CO2 (R13011, EC 1.13.11.93). Catalysed by 2-oxoadipate dioxygenase/decarboxylase: FA04_17425.
Step 10: (R)-2-Hydroxyglutarate => 2-Oxoglutarate. Reaction R13036. No gene is listed for this step.
Step 11: 2-Oxoglutarate => Succinate. Reaction R12216. No gene is listed for this step.

Further reactions:
* 5-Oxopentanoate <=> Glutarate. 5-Oxopentanoate + NAD+ + H2O <=> Glutarate + NADH + H+ (R02401, EC 1.2.1.20). Catalysed by succinate-semialdehyde dehydrogenase / glutarate-semialdehyde dehydrogenase: gabD (FA04_17790), gabD (FA04_22675), gabD (FA04_28950), FA04_29925, FA04_30410, FA04_31745, FA04_32130, FA04_33605.
* Glutarate => Glutaryl-CoA. Glutarate + Succinyl-CoA <=> Glutaryl-CoA + Succinate (R13035, EC 2.8.3.-). Catalysed by glutaryl-CoA transferase: FA04_22645.
* Glutaryl-CoA => Crotonoyl-CoA. Glutaryl-CoA + Electron-transferring flavoprotein <=> Crotonoyl-CoA + Reduced electron-transferring flavoprotein + CO2 (R02488, EC 1.3.8.6). Catalysed by glutaryl-CoA dehydrogenase: FA04_22640, FA04_32450.
* Crotonoyl-CoA => (S)-3-Hydroxybutanoyl-CoA. (S)-3-Hydroxybutanoyl-CoA <=> Crotonoyl-CoA + H2O (R03026, EC 4.2.1.17). Catalysed by enoyl-CoA hydratase: FA04_19735; 3-hydroxyacyl-CoA dehydrogenase / enoyl-CoA hydratase / 3-hydroxybutyryl-CoA epimerase: FA04_00835.
* (S)-3-Hydroxybutanoyl-CoA <=> Acetoacetyl-CoA. (S)-3-Hydroxybutanoyl-CoA + NAD+ <=> Acetoacetyl-CoA + NADH + H+ (R01975, EC 1.1.1.35). Catalysed by 3-hydroxyacyl-CoA dehydrogenase / enoyl-CoA hydratase / 3-hydroxybutyryl-CoA epimerase: FA04_00835.
* Acetoacetyl-CoA => Acetyl-CoA. 2 Acetyl-CoA <=> CoA + Acetoacetyl-CoA (R00238, EC 2.3.1.9). Catalysed by acetyl-CoA C-acetyltransferase: FA04_00845, FA04_02580, FA04_15920, FA04_17305.
* [Dihydrolipoyllysine-residue succinyltransferase] S-glutaryldihydrolipoyllysine => Glutaryl-CoA. Glutaryl-CoA + Enzyme N6-(dihydrolipoyl)lysine <=> CoA + [Dihydrolipoyllysine-residue succinyltransferase] S-glutaryldihydrolipoyllysine (R02571, EC 2.3.1.61). Catalysed by 2-oxoglutarate dehydrogenase E2 component (dihydrolipoamide succinyltransferase): FA04_16575.
* Enzyme N6-(dihydrolipoyl)lysine => Enzyme N6-(lipoyl)lysine. Enzyme N6-(dihydrolipoyl)lysine + NAD+ <=> Enzyme N6-(lipoyl)lysine + NADH + H+ (R07618, EC 1.8.1.4). Catalysed by dihydrolipoyl dehydrogenase: FA04_06060, FA04_15915, FA04_16545.
* 5-Aminopentanal => 5-Aminopentanoate. 5-Aminopentanal + NAD+ + H2O <=> 5-Aminopentanoate + NADH + H+ (R12215, EC 1.2.1.19). Catalysed by aminobutyraldehyde dehydrogenase: FA04_11525.
* L-Lysine <=> (3S)-3,6-Diaminohexanoate (R00461, EC 5.4.3.2). Catalysed by lysine 2,3-aminomutase: FA04_19025.
* D-Lysine <=> 6-Amino-2-oxohexanoate. D-Lysine + 2-Oxo acid <=> 6-Amino-2-oxohexanoate + D-Amino acid (R02851, EC 2.6.1.21). Catalysed by D-alanine transaminase: FA04_06125, FA04_21190.
* 4-Trimethylammoniobutanal => 4-Trimethylammoniobutanoate. 4-Trimethylammoniobutanal + NAD+ + H2O <=> 4-Trimethylammoniobutanoate + NADH + H+ (R03283, EC 1.2.1.3). Catalysed by aldehyde dehydrogenase (NAD+): FA04_13330, FA04_19940, FA04_22305, FA04_26220, FA04_27135.

This pathway is Lysine degradation - Ensifer adhaerens Casida A.
KEGG pathway eah00310
Class: Metabolism > Amino acid metabolism
